One subsystem of AAA044N04 (celawson87/reverseEcology), a genome-scale metabolic model of an organism or community that the file does not name: 3 reactions and 8 genes.
The model file names no subsystems; reactions are grouped by the subsystem or pathway that their identifiers have in BiGG, VMH, KEGG or MetaCyc, so a group may be only a fragment of its pathway.

reaction | equation | compartment | EC | gene rule | PMID
Glycerol:NAD+ oxidoreductase | NAD + Glycerol <-> NADH + H+ + D-Glyceraldehyde | cytosol | 1.1.1.-, 1.1.1.1, 1.1.1.21 | AAA044N04_CDS_1784 | -
D-Glyceraldehyde:NAD+ oxidoreductase | H2O + NAD + D-Glyceraldehyde -> NADH + 2 H+ + Glycerate | cytosol | 1.2.1.3 | AAA044N04_CDS_2148 or AAA044N04_CDS_2571 or AAA044N04_CDS_1459 or AAA044N04_CDS_2149 or AAA044N04_CDS_1414 or AAA044N04_CDS_1372 | -
ATP:glycerol 3-phosphotransferase | ATP + Glycerol <-> ADP + Glycerol-3-phosphate | cytosol | 2.7.1.30 | AAA044N04_CDS_1504 | -

Genes: AAA044N04_CDS_1784, AAA044N04_CDS_1504, AAA044N04_CDS_2148, AAA044N04_CDS_2571, AAA044N04_CDS_1459, AAA044N04_CDS_2149, AAA044N04_CDS_1414, AAA044N04_CDS_1372

Subsystem: Glycerolipid metabolism